Organism: Rattus norvegicus
Category: Metabolic

Summary:
A triglyceride (TG, triacylglycerol, TAG, or triacylglyceride) is an ester derived from glycerol and three fatty acids. Triglycerides are the main constituents of body fat in humans and other animals, as well as vegetable fat. They are also present in the blood to enable the bidirectional transference of adipose fat and blood glucose from the liver, and are a major component of human skin oils (Wikipedia). De novo biosynthesis of triglycerides is also known as the phosphatidic acid pathway, and it is mainly associated with the liver and adipose tissue. All membrane-localized enzymes are coloured dark green in the image. First, dihydroxyacetone phosphate (or glycerone phosphate) from glycolysis is used by the cytosolic enzyme glycerol-3-phosphate dehydrogenase [NAD(+)] to synthesize sn-glycerol 3-phosphate. Second, the mitochondrial outer membrane enzyme glycerol-3-phosphate acyltransferase esterifies an acyl-group to the sn-1 position of sn-glycerol 3-phosphate to form 1-acyl-sn-glycerol 3-phosphate (lysophosphatidic acid or LPA). The next three steps are localized to the endoplasmic reticulum membrane. The enzyme 1-acyl-sn-glycerol-3-phosphate acyltransferase converts LPA into phosphatidic acid (1,2-diacyl-sn-glycerol 3-phosphate) by esterifying an acyl-group to the sn-2 position of the glycerol backbone. Next, magnesium-dependent phosphatidate phosphatase catalyzes the conversion of phosphatidic acid into diacylglycerol. Last, the enzyme diacylglycerol O-acyltransferase synthesizes triacylglycerol from diacylglycerol and a fatty acyl-CoA.

Proteins:
Glycerol-3-phosphate dehydrogenase [NAD(+)] (Gpd1l, D3ZAP9); Glycerol-3-phosphate acyltransferase 2, mitochondrial (Gpat2, D3ZI76); 1-acylglycerol-3-phosphate O-acyltransferase 1; Lipin 2; Diacylglycerol O-acyltransferase 1 (Dgat1, Q9ERM3)

Metabolites:
Adrenoyl-CoA; Coenzyme A; DG(15:0/22:4(7Z,10Z,13Z,16Z)/0:0); Dihydroxyacetone phosphate; Glycerol 3-phosphate; Hydrogen Ion; LPA(15:0/0:0); NAD; NADH; Nervonoyl-CoA; PA(15:0/22:4(7Z,10Z,13Z,16Z)); Pentadecanoyl-CoA; Phosphate; TG(15:0/22:4(7Z,10Z,13Z,16Z)/24:1(15Z)); Water

Steps:
1. NADH + Dihydroxyacetone phosphate + Hydrogen Ion => NAD + Glycerol 3-phosphate; catalysed by Glycerol-3-phosphate dehydrogenase [NAD(+)], cytoplasmic (Gpd1l)
2. Pentadecanoyl-CoA + Glycerol 3-phosphate => Coenzyme A + LPA(15:0/0:0); catalysed by Glycerol-3-phosphate acyltransferase 2, mitochondrial (Gpat2)
3. Transport: LPA(15:0/0:0) [Mitochondrial Outer Membrane] => LPA(15:0/0:0) [Endoplasmic Reticulum Membrane]
4. LPA(15:0/0:0) + Adrenoyl-CoA => Coenzyme A + PA(15:0/22:4(7Z,10Z,13Z,16Z)); catalysed by 1-acylglycerol-3-phosphate O-acyltransferase 1
5. PA(15:0/22:4(7Z,10Z,13Z,16Z)) + Water => DG(15:0/22:4(7Z,10Z,13Z,16Z)/0:0) + Phosphate; catalysed by Lipin 2
6. Nervonoyl-CoA + DG(15:0/22:4(7Z,10Z,13Z,16Z)/0:0) => Coenzyme A + TG(15:0/22:4(7Z,10Z,13Z,16Z)/24:1(15Z)); catalysed by Diacylglycerol O-acyltransferase (Dgat1)

Linked pathways:
Glycolysis via Dihydroxyacetone phosphate

Pathway: De Novo Triacylglycerol Biosynthesis TG(15:0/22:4(7Z,10Z,13Z,16Z)/24:1(15Z)) (SMP0089118, PW090137)